Transport, extracellular in Clostridium acetobutylicum EA 2018
Subsystem of AGORA2 Clostridium acetobutylicum EA 2018, a genome-scale metabolic model of Clostridium acetobutylicum EA 2018, version 2.01. It holds 145 reactions and 127 genes.

1. 1,2 diacylglycerol transport (extracellular to cytoplasm, n-C18:0)
   1,2-Diacyl-sn-glycerol (dioctadecanoyl, n-C18:0) [extracellular space] → 1,2-Diacyl-sn-glycerol (dioctadecanoyl, n-C18:0) [cytosol]

2. 4-aminobenzoic acid transport via proton symport
   4-Aminobenzoate [extracellular space] + H+ [extracellular space] → 4-Aminobenzoate [cytosol] + H+ [cytosol]

3. Transport of 4-Aminobutyrate  via Proton Symport, Reversible
   4-Aminobutanoate [extracellular space] + H+ [extracellular space] ⇌ 4-Aminobutanoate [cytosol] + H+ [cytosol]
   MetaNetX MNXR94994

4. Acetaldehyde Reversible Transport
   Acetaldehyde [extracellular space] ⇌ Acetaldehyde [cytosol]
   MetaNetX MNXR95212

5. Acetone Transport via Proton Symport
   Acetone [extracellular space] + H+ [extracellular space] ⇌ Acetone [cytosol] + H+ [cytosol]
   MetaNetX MNXR95230

6. N-Acetyl-D-glucosamine transport via PEP:Pyr PTS, EC 2.7.1.69
   N-acetyl-D-glucosamine [extracellular space] + Phosphoenolpyruvate [cytosol] → N-acetyl-D-glucosamine 6-phosphate(2-) [cytosol] + Pyruvate [cytosol]
   Genes: CEA_RS15785 and CEA_RS07025 and CEA_RS07025 and unknown gene
   MetaNetX MNXR81468

7. acetate transporter
   Acetate [extracellular space] ⇌ Acetate [cytosol]

8. 2-oxoglutarate reversible transport via symport
   2-Oxoglutarate [extracellular space] + H+ [extracellular space] ⇌ 2-Oxoglutarate [cytosol] + H+ [cytosol]
   Genes: CEA_RS08220
   MetaNetX MNXR599

9. L-alanyl-L-aspartate transport via ABC system
   L-alanyl-L-aspartate [extracellular space] + ATP [cytosol] + H2O [cytosol] → ADP [cytosol] + L-alanyl-L-aspartate [cytosol] + H+ [cytosol] + phosphate [cytosol]
   Genes: (CEA_RS01010 or CEA_RS16270 or CEA_RS18605 or CEA_RS18670 or CEA_RS18640) or (CEA_RS18650 or CEA_RS01000 or CEA_RS18615 or CEA_RS18680 or CEA_RS12140 or CEA_RS16260) or (CEA_RS18675 or CEA_RS18610 or CEA_RS18645 or CEA_RS16265 or CEA_RS01005) or (CEA_RS18625 or CEA_RS12155 or CEA_RS18635 or CEA_RS13690 or CEA_RS18665 or CEA_RS12150 or CEA_RS00990 or CEA_RS16250)
   MetaNetX MNXR66728

10. L-alanyl-L-glutamine transport via ABC system
   L-alanyl-L-glutamine [extracellular space] + ATP [cytosol] + H2O [cytosol] → ADP [cytosol] + L-alanyl-L-glutamine [cytosol] + H+ [cytosol] + phosphate [cytosol]
   Genes: (CEA_RS01010 or CEA_RS16270 or CEA_RS18670 or CEA_RS18605 or CEA_RS18640) or (CEA_RS18650 or CEA_RS01000 or CEA_RS16260 or CEA_RS18615 or CEA_RS18680 or CEA_RS12140) or (CEA_RS18675 or CEA_RS18610 or CEA_RS18645 or CEA_RS16265 or CEA_RS01005) or (CEA_RS16250 or CEA_RS00990 or CEA_RS12150 or CEA_RS18665 or CEA_RS13690 or CEA_RS18635 or CEA_RS12155 or CEA_RS18625)
   MetaNetX MNXR66733

11. L-alanyl-L-glutamate transport via ABC system
   L-alanyl-L-glutamate [extracellular space] + ATP [cytosol] + H2O [cytosol] → ADP [cytosol] + L-alanyl-L-glutamate [cytosol] + H+ [cytosol] + phosphate [cytosol]
   Genes: (CEA_RS18640 or CEA_RS18670 or CEA_RS18605 or CEA_RS01010 or CEA_RS16270) or (CEA_RS18615 or CEA_RS12140 or CEA_RS18680 or CEA_RS16260 or CEA_RS18650 or CEA_RS01000) or (CEA_RS18610 or CEA_RS18675 or CEA_RS18645 or CEA_RS16265 or CEA_RS01005) or (CEA_RS16250 or CEA_RS12150 or CEA_RS00990 or CEA_RS18665 or CEA_RS13690 or CEA_RS12155 or CEA_RS18635 or CEA_RS18625)
   MetaNetX MNXR27782

12. L-alanylglycine transport via ABC system
   L-alanylglycine [extracellular space] + ATP [cytosol] + H2O [cytosol] → ADP [cytosol] + L-alanylglycine [cytosol] + H+ [cytosol] + phosphate [cytosol]
   Genes: (CEA_RS18640 or CEA_RS16270 or CEA_RS01010 or CEA_RS18605 or CEA_RS18670) or (CEA_RS18650 or CEA_RS01000 or CEA_RS16260 or CEA_RS18615 or CEA_RS12140 or CEA_RS18680) or (CEA_RS01005 or CEA_RS16265 or CEA_RS18645 or CEA_RS18675 or CEA_RS18610) or (CEA_RS18625 or CEA_RS12155 or CEA_RS18635 or CEA_RS18665 or CEA_RS13690 or CEA_RS16250 or CEA_RS12150 or CEA_RS00990)
   MetaNetX MNXR66734

13. L-alanyl-L-histidine transport via ABC system
   L-alanyl-L-histidine [extracellular space] + ATP [cytosol] + H2O [cytosol] → ADP [cytosol] + L-alanyl-L-histidine [cytosol] + H+ [cytosol] + phosphate [cytosol]
   Genes: (CEA_RS18640 or CEA_RS18670 or CEA_RS18605 or CEA_RS01010 or CEA_RS16270) or (CEA_RS18650 or CEA_RS01000 or CEA_RS18615 or CEA_RS18680 or CEA_RS12140 or CEA_RS16260) or (CEA_RS16265 or CEA_RS01005 or CEA_RS18610 or CEA_RS18675 or CEA_RS18645) or (CEA_RS12150 or CEA_RS00990 or CEA_RS16250 or CEA_RS13690 or CEA_RS18665 or CEA_RS12155 or CEA_RS18635 or CEA_RS18625)
   MetaNetX MNXR66735

14. L-alanyl-L-leucine transport via ABC system
   L-alanyl-L-leucine [extracellular space] + ATP [cytosol] + H2O [cytosol] → ADP [cytosol] + L-alanyl-L-leucine [cytosol] + H+ [cytosol] + phosphate [cytosol]
   Genes: (CEA_RS18640 or CEA_RS16270 or CEA_RS01010 or CEA_RS18605 or CEA_RS18670) or (CEA_RS18650 or CEA_RS01000 or CEA_RS16260 or CEA_RS18615 or CEA_RS18680 or CEA_RS12140) or (CEA_RS18675 or CEA_RS18610 or CEA_RS18645 or CEA_RS16265 or CEA_RS01005) or (CEA_RS18625 or CEA_RS18635 or CEA_RS12155 or CEA_RS13690 or CEA_RS18665 or CEA_RS00990 or CEA_RS12150 or CEA_RS16250)
   MetaNetX MNXR66736

15. Transport of Alanine via Pat4
   L-alanine [extracellular space] ⇌ L-alanine [cytosol]
   Genes: 863638.3.755.peg or 863638.3.1515.peg

16. L-alanyl-L-threonine transport via ABC system
   L-alanyl-L-threonine [extracellular space] + ATP [cytosol] + H2O [cytosol] → ADP [cytosol] + L-alanyl-L-threonine [cytosol] + H+ [cytosol] + phosphate [cytosol]
   Genes: (CEA_RS16270 or CEA_RS01010 or CEA_RS18605 or CEA_RS18670 or CEA_RS18640) or (CEA_RS16260 or CEA_RS18615 or CEA_RS18680 or CEA_RS12140 or CEA_RS18650 or CEA_RS01000) or (CEA_RS18645 or CEA_RS18675 or CEA_RS18610 or CEA_RS01005 or CEA_RS16265) or (CEA_RS18635 or CEA_RS12155 or CEA_RS18625 or CEA_RS00990 or CEA_RS12150 or CEA_RS16250 or CEA_RS13690 or CEA_RS18665)
   MetaNetX MNXR79909

17. arbutin transport via PEP:Pyr PTS
   Arbutin [extracellular space] + Phosphoenolpyruvate [cytosol] → Arbutin 6-phosphate [cytosol] + Pyruvate [cytosol]
   Genes: unknown gene and CEA_RS07305 and CEA_RS07305 and CEA_RS07305 and CEA_RS15785
   MetaNetX MNXR27756

18. L-arabinose transport via ABC system, EC 3.6.3.17
   L-arabinose [extracellular space] + ATP [cytosol] + H2O [cytosol] → ADP [cytosol] + L-arabinose [cytosol] + H+ [cytosol] + phosphate [cytosol]
   Genes: (CEA_RS18820 and CEA_RS18815 and CEA_RS18825) or CEA_RS16600
   MetaNetX MNXR774

19. L-arabinose transport via proton symport
   L-arabinose [extracellular space] + H+ [extracellular space] ⇌ L-arabinose [cytosol] + H+ [cytosol]
   Genes: CEA_RS06955 or CEA_RS06985
   MetaNetX MNXR775

20. L-aspartate reversible transport via proton symport
   L-aspartate [extracellular space] + H+ [extracellular space] ⇌ L-aspartate [cytosol] + H+ [cytosol]
   Genes: CEA_RS09170
   MetaNetX MNXR873

21. Biotin transport via ABC system
   ATP [cytosol] + Biotin [extracellular space] + H2O [cytosol] → ADP [cytosol] + Biotin [cytosol] + H+ [cytosol] + phosphate [cytosol]
   Genes: 863638.3.1401_16.peg
   MetaNetX MNXR27598

22. Butanol transport via proton symport, reversible
   butanol [extracellular space] + H+ [extracellular space] ⇌ butanol [cytosol] + H+ [cytosol]

23. Butyrate Transport via Proton Symport, Reversible
   Butyrate [extracellular space] + H+ [extracellular space] ⇌ Butyrate [cytosol] + H+ [cytosol]
   MetaNetX MNXR96353

24. Benzamide transport via proton symport
   Benzamide [extracellular space] + H+ [extracellular space] ⇌ Benzamide [cytosol] + H+ [cytosol]

25. beta-glucuronidase reaction product export Benzoate
   benzoate [cytosol] → benzoate [extracellular space]

26. Calcium transport via proton antiport, irreversible
   calcium(2+) [extracellular space] + H+ [cytosol] → calcium(2+) [cytosol] + H+ [extracellular space]
   MetaNetX MNXR1036

27. Cob(1)alamin transport via ABC system, EC 3.6.3.33
   ATP [cytosol] + Cob(I)alamin [extracellular space] + H2O [cytosol] → ADP [cytosol] + Cob(I)alamin [cytosol] + H+ [cytosol] + phosphate [cytosol]
   Genes: CEA_RS12470 and CEA_RS12480 and (CEA_RS12475 or CEA_RS10215) and unknown gene
   MetaNetX MNXR81871

28. Cob(II)alamin transport via ABC system
   ATP [cytosol] + Cob(II)alamin [extracellular space] + H2O [cytosol] → ADP [cytosol] + Cob(II)alamin [cytosol] + H+ [cytosol] + phosphate [cytosol]
   Genes: CEA_RS12480 and (CEA_RS12475 or CEA_RS10215) and CEA_RS12470
   MetaNetX MNXR79901

29. cadmium transport out via ABC system, EC 3.6.3.3, 3.6.3.46
   ATP [cytosol] + Cadmium [cytosol] + H2O [cytosol] → ADP [cytosol] + Cadmium [extracellular space] + H+ [cytosol] + phosphate [cytosol]
   Genes: CEA_RS18740
   MetaNetX MNXR19981

30. cadmium transport out via antiport, reversible
   Cadmium [cytosol] + H+ [extracellular space] + potassium [extracellular space] ⇌ Cadmium [extracellular space] + H+ [cytosol] + potassium [cytosol]
   Genes: CEA_RS00480 or CEA_RS12950
   MetaNetX MNXR79902

31. potassium transport via uniport reversible (facilitated diffusion)
   potassium [extracellular space] ⇌ potassium [cytosol]
   MetaNetX MNXR3189

32. Zinc transport out via antiport
   H+ [extracellular space] + potassium [extracellular space] + Zinc [cytosol] ⇌ H+ [cytosol] + potassium [cytosol] + Zinc [extracellular space]
   Genes: CEA_RS00480 or CEA_RS12950
   MetaNetX MNXR27629

33. zinc transport via ABC system, EC 3.6.3.5
   ATP [cytosol] + H2O [cytosol] + Zinc [extracellular space] → ADP [cytosol] + H+ [cytosol] + phosphate [cytosol] + Zinc [cytosol]
   Genes: CEA_RS14740 and (CEA_RS08235 or CEA_RS14520) and CEA_RS14745
   MetaNetX MNXR5385

34. cellobiose transport via PEPPyr PTS
   cellobiose [extracellular space] + Phosphoenolpyruvate [cytosol] → 6-Phospho-beta-D-glucosyl-(1,4)-D-glucose [cytosol] + Pyruvate [cytosol]
   Genes: (CEA_RS02140 and CEA_RS02125) or CEA_RS02130
   MetaNetX MNXR66727

35. L-cysteinylglycine transport via ABC system
   ATP [cytosol] + L-cysteinylglycine [extracellular space] + H2O [cytosol] → ADP [cytosol] + L-cysteinylglycine [cytosol] + H+ [cytosol] + phosphate [cytosol]
   Genes: (CEA_RS18670 or CEA_RS18605 or CEA_RS01010 or CEA_RS16270 or CEA_RS18640) or (CEA_RS12140 or CEA_RS18680 or CEA_RS18615 or CEA_RS16260 or CEA_RS01000 or CEA_RS18650) or (CEA_RS18645 or CEA_RS18610 or CEA_RS18675 or CEA_RS01005 or CEA_RS16265) or (CEA_RS18635 or CEA_RS12155 or CEA_RS18625 or CEA_RS16250 or CEA_RS00990 or CEA_RS12150 or CEA_RS18665 or CEA_RS13690)
   MetaNetX MNXR1130

36. choline transport via ABC system
   ATP [cytosol] + Choline [extracellular space] + H2O [cytosol] → ADP [cytosol] + Choline [cytosol] + H+ [cytosol] + phosphate [cytosol]
   Genes: unknown genes and CEA_RS14585
   MetaNetX MNXR1145

37. Choline ABC transport
   ATP [cytosol] + Choline sulfate [extracellular space] + H2O [cytosol] → ADP [cytosol] + Choline sulfate [cytosol] + H+ [cytosol] + phosphate [cytosol]
   Genes: CEA_RS14585 and unknown genes
   MetaNetX MNXR1157

38. CO2 Transporter via Diffusion
   CO2 [extracellular space] ⇌ CO2 [cytosol]
   MetaNetX MNXR96810

39. cobalt transport in/out via permease (no H+)
   Co2+ [cytosol] ⇌ Co2+ [extracellular space]
   Genes: CEA_RS09510 or CEA_RS01685
   MetaNetX MNXR82021

40. L-carnitine transport via ABC system
   ATP [cytosol] + L-Carnitine [extracellular space] + H2O [cytosol] → ADP [cytosol] + L-Carnitine [cytosol] + H+ [cytosol] + phosphate [cytosol]
   Genes: unknown genes and CEA_RS14585
   MetaNetX MNXR93923

41. D-Alanine Transport via Proton Symport
   D-alanine [extracellular space] + H+ [extracellular space] ⇌ D-alanine [cytosol] + H+ [cytosol]
   Genes: CEA_RS07630 or (unknown gene and CEA_RS07630)
   MetaNetX MNXR97135

42. Gemcitabine (2,2-difluorodeoxycytidine) Purine nucleoside ABC transporter
   ATP [cytosol] + Gemcitabine [extracellular space] + H2O [cytosol] → ADP [cytosol] + Gemcitabine [cytosol] + H+ [cytosol] + phosphate [cytosol]

43. 2,2-Difluorodeoxyuridine export
   2,2-Difluorodeoxyuridine [cytosol] → 2,2-Difluorodeoxyuridine [extracellular space]

44. d_Serine transport via proton symport
   H+ [extracellular space] + D-serine [extracellular space] ⇌ H+ [cytosol] + D-serine [cytosol]
   Genes: CEA_RS07630
   MetaNetX MNXR1803

45. D-Lactate Transport via Proton Symport
   H+ [extracellular space] + D-lactate [extracellular space] ⇌ H+ [cytosol] + D-lactate [cytosol]
   MetaNetX MNXR97838

46. Ethanolamine transport in via proton symport
   Ethanolamine [extracellular space] + H+ [extracellular space] → Ethanolamine [cytosol] + H+ [cytosol]
   Genes: CEA_RS13940
   MetaNetX MNXR1925

47. ethanol reversible transport via proton symport
   Ethanol [extracellular space] + H+ [extracellular space] ⇌ Ethanol [cytosol] + H+ [cytosol]

48. iron (II) transport via ABC system
   ATP [cytosol] + Fe2+ [extracellular space] + H2O [cytosol] → ADP [cytosol] + Fe2+ [cytosol] + H+ [cytosol] + phosphate [cytosol]
   Genes: CEA_RS02460 or CEA_RS05415
   MetaNetX MNXR2211

49. iron (III) transport via ABC system, EC 3.6.3.30
   ATP [cytosol] + Fe3+ [extracellular space] + H2O [cytosol] → ADP [cytosol] + Fe3+ [cytosol] + H+ [cytosol] + phosphate [cytosol]
   MetaNetX MNXR2227

50. Ferrichrome transport via ABC module
   ATP [cytosol] + Ferrichrome [extracellular space] + H2O [cytosol] → ADP [cytosol] + Ferrichrome [cytosol] + H+ [cytosol] + phosphate [cytosol]
   Genes: unknown gene and CEA_RS04180 and unknown genes
   MetaNetX MNXR2233

51. Folate Transport by ABCa11
   ATP [cytosol] + Folate [cytosol] + H2O [cytosol] → ADP [cytosol] + Folate [extracellular space] + H+ [cytosol] + phosphate [cytosol]
   Genes: 863638.3.2459_25.peg or 863638.3.3136_26.peg

52. formate transport via diffusion
   Formate [extracellular space] ⇌ Formate [cytosol]

53. D-fructose transport via PEP:Pyr PTS
   D-Fructose [extracellular space] + Phosphoenolpyruvate [cytosol] → D-Fructose 1-phosphate [cytosol] + Pyruvate [cytosol]
   Genes: unknown genes and CEA_RS01300 and CEA_RS15785 and unknown gene
   MetaNetX MNXR82881

54. fumarate irreversible transport via symport
   Fumarate [extracellular space] + H+ [extracellular space] → Fumarate [cytosol] + H+ [cytosol]

55. Galactitol transport via PEP:Pyr PTS
   galactitol [extracellular space] + Phosphoenolpyruvate [cytosol] → Galactitol 1-phosphate [cytosol] + Pyruvate [cytosol]
   Genes: unknown genes and CEA_RS15785 and unknown genes
   MetaNetX MNXR2532

56. D-galactose transport via ABC system, EC 3.6.3.17
   ATP [cytosol] + D-Galactose [extracellular space] + H2O [cytosol] → ADP [cytosol] + D-Galactose [cytosol] + H+ [cytosol] + phosphate [cytosol]
   MetaNetX MNXR50923

57. D-Galactose Transport via Proton Symport
   D-Galactose [extracellular space] + 2 H+ [extracellular space] ⇌ D-Galactose [cytosol] + 2 H+ [cytosol]
   Genes: CEA_RS06955 or CEA_RS06985
   MetaNetX MNXR100027

58. D-glucosamine transport via PEP:Pyr PTS
   D-Glucosamine [extracellular space] + Phosphoenolpyruvate [cytosol] → D-Glucosamine 6-phosphate [cytosol] + Pyruvate [cytosol]
   Genes: CEA_RS15785 and unknown gene
   MetaNetX MNXR2545

59. Glycoaldehydye reversible transport
   glycolaldehyde [extracellular space] ⇌ glycolaldehyde [cytosol]
   MetaNetX MNXR2566

60. D-gluconate transport via proton symport, reversible
   D-gluconate [extracellular space] + H+ [extracellular space] ⇌ D-gluconate [cytosol] + H+ [cytosol]
   Genes: CEA_RS18490
   MetaNetX MNXR2667

61. D-glucose transport via ABC system, EC 3.6.3.17
   ATP [cytosol] + D-glucose [extracellular space] + H2O [cytosol] → ADP [cytosol] + D-glucose [cytosol] + H+ [cytosol] + phosphate [cytosol]
   Genes: (CEA_RS18820 and CEA_RS18815 and CEA_RS18825) or CEA_RS16600
   MetaNetX MNXR93922

62. D-glucose transport via PEP:Pyr PTS
   D-glucose [extracellular space] + Phosphoenolpyruvate [cytosol] → D-Glucose 6-phosphate [cytosol] + Pyruvate [cytosol]
   Genes: ((CEA_RS15325 or CEA_RS03085 or CEA_RS07030 or CEA_RS17555) and CEA_RS03085 and CEA_RS03085) or (CEA_RS03085 and CEA_RS03085 and CEA_RS15785 and (CEA_RS15325 or CEA_RS17555 or CEA_RS07030 or CEA_RS03085) and unknown gene) or ((CEA_RS17545 or CEA_RS02890) and (CEA_RS17545 or CEA_RS02890))
   MetaNetX MNXR93928

63. L-glutamate transport via proton symport, reversible
   L-glutamate [extracellular space] + H+ [extracellular space] ⇌ L-glutamate [cytosol] + H+ [cytosol]
   Genes: CEA_RS09170
   MetaNetX MNXR31615

64. Glycyl-L-asparagine transport via ABC system
   ATP [cytosol] + Glycyl-L-asparagine [extracellular space] + H2O [cytosol] → ADP [cytosol] + Glycyl-L-asparagine [cytosol] + H+ [cytosol] + phosphate [cytosol]
   Genes: (CEA_RS01010 or CEA_RS16270 or CEA_RS18605 or CEA_RS18670 or CEA_RS18640) or (CEA_RS01000 or CEA_RS18650 or CEA_RS16260 or CEA_RS12140 or CEA_RS18680 or CEA_RS18615) or (CEA_RS18645 or CEA_RS18675 or CEA_RS18610 or CEA_RS01005 or CEA_RS16265) or (CEA_RS13690 or CEA_RS18665 or CEA_RS12150 or CEA_RS00990 or CEA_RS16250 or CEA_RS18625 or CEA_RS12155 or CEA_RS18635)
   MetaNetX MNXR66738

65. Glycyl-L-aspartate transport via ABC system
   ATP [cytosol] + Glycyl-L-aspartate [extracellular space] + H2O [cytosol] → ADP [cytosol] + Glycyl-L-aspartate [cytosol] + H+ [cytosol] + phosphate [cytosol]
   Genes: (CEA_RS18640 or CEA_RS18670 or CEA_RS18605 or CEA_RS16270 or CEA_RS01010) or (CEA_RS16260 or CEA_RS18615 or CEA_RS12140 or CEA_RS18680 or CEA_RS18650 or CEA_RS01000) or (CEA_RS16265 or CEA_RS01005 or CEA_RS18610 or CEA_RS18675 or CEA_RS18645) or (CEA_RS18625 or CEA_RS12155 or CEA_RS18635 or CEA_RS13690 or CEA_RS18665 or CEA_RS12150 or CEA_RS00990 or CEA_RS16250)
   MetaNetX MNXR66732

66. Glycine betaine transport via ABC system
   ATP [cytosol] + glycine betaine [extracellular space] + H2O [cytosol] → ADP [cytosol] + glycine betaine [cytosol] + H+ [cytosol] + phosphate [cytosol]
   Genes: CEA_RS07645 or (CEA_RS07640 or CEA_RS14580)
   MetaNetX MNXR2744

67. sn-Glycerol 3-phosphate transport via ABC system, EC 3.6.3.20
   ATP [cytosol] + Glycerol 3-phosphate [extracellular space] + H2O [cytosol] → ADP [cytosol] + Glycerol 3-phosphate [cytosol] + H+ [cytosol] + phosphate [cytosol]
   Genes: CEA_RS02365 or CEA_RS02360 or CEA_RS02355
   MetaNetX MNXR2750

68. Gly-Cys ABC transporter
   ATP [cytosol] + Gly-Cys [extracellular space] + H2O [cytosol] → ADP [cytosol] + Gly-Cys [cytosol] + H+ [cytosol] + phosphate [cytosol]
   Genes: (CEA_RS18640 or CEA_RS18605 or CEA_RS18670 or CEA_RS16270 or CEA_RS01010) or (CEA_RS18615 or CEA_RS18680 or CEA_RS12140 or CEA_RS16260 or CEA_RS18650 or CEA_RS01000) or (CEA_RS01005 or CEA_RS16265 or CEA_RS18645 or CEA_RS18610 or CEA_RS18675) or (CEA_RS12155 or CEA_RS18635 or CEA_RS18625 or CEA_RS12150 or CEA_RS00990 or CEA_RS16250 or CEA_RS13690 or CEA_RS18665)
   MetaNetX MNXR29608

69. Glycerol Transport via Channel
   Glycerol [cytosol] ⇌ Glycerol [extracellular space]
   Genes: CEA_RS04090 or CEA_RS06855
   MetaNetX MNXR100343

70. Glycyl-L-glutamine transport via ABC system
   ATP [cytosol] + Glycyl-L-glutamine [extracellular space] + H2O [cytosol] → ADP [cytosol] + Glycyl-L-glutamine [cytosol] + H+ [cytosol] + phosphate [cytosol]
   Genes: (CEA_RS16270 or CEA_RS01010 or CEA_RS18605 or CEA_RS18670 or CEA_RS18640) or (CEA_RS16260 or CEA_RS18680 or CEA_RS12140 or CEA_RS18615 or CEA_RS01000 or CEA_RS18650) or (CEA_RS16265 or CEA_RS01005 or CEA_RS18610 or CEA_RS18675 or CEA_RS18645) or (CEA_RS12150 or CEA_RS00990 or CEA_RS16250 or CEA_RS13690 or CEA_RS18665 or CEA_RS12155 or CEA_RS18635 or CEA_RS18625)
   MetaNetX MNXR66739

71. Glycyl-L-glutamate transport via ABC system
   ATP [cytosol] + Glycyl-L-glutamate [extracellular space] + H2O [cytosol] → ADP [cytosol] + Glycyl-L-glutamate [cytosol] + H+ [cytosol] + phosphate [cytosol]
   Genes: (CEA_RS18605 or CEA_RS18670 or CEA_RS16270 or CEA_RS01010 or CEA_RS18640) or (CEA_RS16260 or CEA_RS18615 or CEA_RS12140 or CEA_RS18680 or CEA_RS18650 or CEA_RS01000) or (CEA_RS16265 or CEA_RS01005 or CEA_RS18675 or CEA_RS18610 or CEA_RS18645) or (CEA_RS16250 or CEA_RS12150 or CEA_RS00990 or CEA_RS18665 or CEA_RS13690 or CEA_RS12155 or CEA_RS18635 or CEA_RS18625)
   MetaNetX MNXR66729

72. Transport of Glycylleucine by the Apical Pept1 Amino Acid Transporters
   Glycylleucine [extracellular space] + H+ [extracellular space] → Glycylleucine [cytosol] + H+ [cytosol]
   Genes: (CEA_RS18640 or CEA_RS16270 or CEA_RS01010 or CEA_RS18605 or CEA_RS18670) or (CEA_RS16260 or CEA_RS18615 or CEA_RS18680 or CEA_RS12140 or CEA_RS18650 or CEA_RS01000) or (CEA_RS18645 or CEA_RS18675 or CEA_RS18610 or CEA_RS01005 or CEA_RS16265) or (CEA_RS13690 or CEA_RS18665 or CEA_RS00990 or CEA_RS12150 or CEA_RS16250 or CEA_RS18625 or CEA_RS18635 or CEA_RS12155)
   MetaNetX MNXR100350

73. Glycyl-L-methionine transport via ABC system
   ATP [cytosol] + Glycyl-L-methionine [extracellular space] + H2O [cytosol] → ADP [cytosol] + Glycyl-L-methionine [cytosol] + H+ [cytosol] + phosphate [cytosol]
   Genes: (CEA_RS16270 or CEA_RS01010 or CEA_RS18670 or CEA_RS18605 or CEA_RS18640) or (CEA_RS16260 or CEA_RS18615 or CEA_RS18680 or CEA_RS12140 or CEA_RS18650 or CEA_RS01000) or (CEA_RS16265 or CEA_RS01005 or CEA_RS18675 or CEA_RS18610 or CEA_RS18645) or (CEA_RS16250 or CEA_RS00990 or CEA_RS12150 or CEA_RS18665 or CEA_RS13690 or CEA_RS18635 or CEA_RS12155 or CEA_RS18625)
   MetaNetX MNXR66730

74. Glycyl-L-phenylalanine transport via ABC system
   ATP [cytosol] + Glycylphenylalanine [extracellular space] + H2O [cytosol] → ADP [cytosol] + Glycylphenylalanine [cytosol] + H+ [cytosol] + phosphate [cytosol]
   Genes: (CEA_RS18640 or CEA_RS16270 or CEA_RS01010 or CEA_RS18605 or CEA_RS18670) or (CEA_RS18680 or CEA_RS12140 or CEA_RS18615 or CEA_RS16260 or CEA_RS01000 or CEA_RS18650) or (CEA_RS16265 or CEA_RS01005 or CEA_RS18675 or CEA_RS18610 or CEA_RS18645) or (CEA_RS00990 or CEA_RS12150 or CEA_RS16250 or CEA_RS13690 or CEA_RS18665 or CEA_RS18635 or CEA_RS12155 or CEA_RS18625)
   MetaNetX MNXR29610

75. Glycyl-L-proline transport via ABC system
   ATP [cytosol] + Glycylproline [extracellular space] + H2O [cytosol] → ADP [cytosol] + Glycylproline [cytosol] + H+ [cytosol] + phosphate [cytosol]
   Genes: (CEA_RS18640 or CEA_RS01010 or CEA_RS16270 or CEA_RS18670 or CEA_RS18605) or (CEA_RS12140 or CEA_RS18680 or CEA_RS18615 or CEA_RS16260 or CEA_RS01000 or CEA_RS18650) or (CEA_RS18610 or CEA_RS18675 or CEA_RS18645 or CEA_RS16265 or CEA_RS01005) or (CEA_RS18635 or CEA_RS12155 or CEA_RS18625 or CEA_RS16250 or CEA_RS00990 or CEA_RS12150 or CEA_RS18665 or CEA_RS13690)
   MetaNetX MNXR27780

76. Glycyl-L-tyrosine transport via ABC system
   ATP [cytosol] + Glycyl-L-tyrosine [extracellular space] + H2O [cytosol] → ADP [cytosol] + Glycyl-L-tyrosine [cytosol] + H+ [cytosol] + phosphate [cytosol]
   Genes: (CEA_RS01010 or CEA_RS16270 or CEA_RS18605 or CEA_RS18670 or CEA_RS18640) or (CEA_RS01000 or CEA_RS18650 or CEA_RS12140 or CEA_RS18680 or CEA_RS18615 or CEA_RS16260) or (CEA_RS01005 or CEA_RS16265 or CEA_RS18645 or CEA_RS18675 or CEA_RS18610) or (CEA_RS18625 or CEA_RS12155 or CEA_RS18635 or CEA_RS13690 or CEA_RS18665 or CEA_RS12150 or CEA_RS00990 or CEA_RS16250)
   MetaNetX MNXR29611

77. Glycine Reversible Transport via Proton Symport
   Glycine [extracellular space] + H+ [extracellular space] ⇌ Glycine [cytosol] + H+ [cytosol]
   Genes: 863638.3.1515_7.peg or 863638.3.755_7.peg
   MetaNetX MNXR100368

78. H2O Transport via Diffusion
   H2O [extracellular space] ⇌ H2O [cytosol]
   MetaNetX MNXR98641

79. hydrogen transport
   Hydrogen [cytosol] ⇌ Hydrogen [extracellular space]
   MetaNetX MNXR69200

80. Heme transport via ABC system, EC 3.6.3.41
   ATP [cytosol] + H2O [cytosol] + Protoheme [extracellular space] → ADP [cytosol] + H+ [cytosol] + Protoheme [cytosol] + phosphate [cytosol]
   MetaNetX MNXR76153

81. Mercury (Hg+2) ABC transporter
   ATP [cytosol] + H2O [cytosol] + Hg2+ [cytosol] → ADP [cytosol] + H+ [cytosol] + Hg2+ [extracellular space] + phosphate [cytosol]
   Genes: CEA_RS18740
   MetaNetX MNXR2956

82. H+/K+ Gastric/Non-Gastric P-ATPase And ABC ATPase, EC 3.6.3.10, 3.6.3.12
   ATP [cytosol] + H2O [cytosol] + potassium [extracellular space] → ADP [cytosol] + H+ [extracellular space] + potassium [cytosol] + phosphate [cytosol]
   Genes: CEA_RS18870 or CEA_RS18875 or CEA_RS18865
   MetaNetX MNXR100657

83. Hypoxanthine Transport
   Hypoxanthine [extracellular space] ⇌ Hypoxanthine [cytosol]
   Genes: CEA_RS14440 or CEA_RS14195
   MetaNetX MNXR100749

84. L-idonate transport via proton symport, reversible, EC 3.6.3
   H+ [extracellular space] + L-Idonate [extracellular space] ⇌ H+ [cytosol] + L-Idonate [cytosol]
   Genes: CEA_RS18490
   MetaNetX MNXR69276

85. L-isoleucine reversible transport via proton symport
   H+ [extracellular space] + L-isoleucine [extracellular space] ⇌ H+ [cytosol] + L-isoleucine [cytosol]
   Genes: CEA_RS08320
   MetaNetX MNXR3095

86. Indole-3-pyruvate decarboxylase, EC 4.1.1.43, 4.1.1.74
   H+ + Indolepyruvate ⇌ CO2 + indol-3-ylacetaldehyde  (cytosol)
   Genes: CEA_RS19295
   MetaNetX MNXR3106

87. Lactose transport via PEP:Pyr PTS, EC 2.8.3.1
   Lactose [extracellular space] + Phosphoenolpyruvate [cytosol] → Lactose 6-phosphate [cytosol] + Pyruvate [cytosol]
   Genes: CEA_RS15175 or CEA_RS15180 or CEA_RS15175
   MetaNetX MNXR3198

88. Lactose transport via proton symport
   H+ [extracellular space] + Lactose [extracellular space] ⇌ H+ [cytosol] + Lactose [cytosol]
   Genes: CEA_RS07915
   MetaNetX MNXR3208

89. L-leucine reversible transport via proton symport
   H+ [extracellular space] + L-leucine [extracellular space] ⇌ H+ [cytosol] + L-leucine [cytosol]
   Genes: CEA_RS08320
   MetaNetX MNXR3223

90. L-Lactate Reversible Transport via Proton Symport
   H+ [extracellular space] + L-lactate [extracellular space] ⇌ H+ [cytosol] + L-lactate [cytosol]
   MetaNetX MNXR101277

91. na1[c]/malate symporter
   L-malate [extracellular space] + Sodium [extracellular space] ⇌ L-malate [cytosol] + Sodium [cytosol]
   Genes: CEA_RS08220
   MetaNetX MNXR27594

92. L-malate reversible transport via proton symport
   H+ [extracellular space] + L-malate [extracellular space] ⇌ H+ [cytosol] + L-malate [cytosol]
   Genes: CEA_RS08220
   MetaNetX MNXR3409

93. maltose transport via ABC system, EC 3.6.3.19
   ATP [cytosol] + H2O [cytosol] + Maltose [extracellular space] → ADP [cytosol] + H+ [cytosol] + Maltose [cytosol] + phosphate [cytosol]
   Genes: (CEA_RS18825 and CEA_RS18815 and CEA_RS18820) or CEA_RS16600
   MetaNetX MNXR3403

94. maltose transport via PEP:Pyr PTS
   Maltose [extracellular space] + Phosphoenolpyruvate [cytosol] → Maltose 6-phosphate [cytosol] + Pyruvate [cytosol]
   Genes: (CEA_RS17545 or CEA_RS02890) and unknown gene and (CEA_RS17545 or CEA_RS02890) and CEA_RS15785
   MetaNetX MNXR3404

95. mannose transport via ABC transporter
   ATP [cytosol] + H2O [cytosol] + D-Mannose [extracellular space] → ADP [cytosol] + H+ [cytosol] + D-Mannose [cytosol] + phosphate [cytosol]

96. D-mannose transport via PEP:Pyr PTS
   D-Mannose [extracellular space] + Phosphoenolpyruvate [cytosol] → D-Mannose 6-phosphate [cytosol] + Pyruvate [cytosol]
   Genes: CEA_RS19510 or (unknown gene and CEA_RS19500 and CEA_RS19505 and CEA_RS15785 and CEA_RS19500)
   MetaNetX MNXR3429

97. L-methionyl-L-alanine transport via ABC system
   ATP [cytosol] + H2O [cytosol] + L-methionyl-L-alanine [extracellular space] → ADP [cytosol] + H+ [cytosol] + L-methionyl-L-alanine [cytosol] + phosphate [cytosol]
   Genes: (CEA_RS18640 or CEA_RS18670 or CEA_RS18605 or CEA_RS01010 or CEA_RS16270) or (CEA_RS01000 or CEA_RS18650 or CEA_RS16260 or CEA_RS12140 or CEA_RS18680 or CEA_RS18615) or (CEA_RS18645 or CEA_RS18610 or CEA_RS18675 or CEA_RS01005 or CEA_RS16265) or (CEA_RS12150 or CEA_RS00990 or CEA_RS16250 or CEA_RS13690 or CEA_RS18665 or CEA_RS12155 or CEA_RS18635 or CEA_RS18625)
   MetaNetX MNXR79907

98. D-methionine transport via ABC system
   ATP [cytosol] + H2O [cytosol] + D-Methionine [extracellular space] → ADP [cytosol] + H+ [cytosol] + D-Methionine [cytosol] + phosphate [cytosol]
   Genes: unknown gene and CEA_RS05185 and CEA_RS05190
   MetaNetX MNXR3489

99. L-methionine S-oxide transport via ABC system
   ATP [cytosol] + H2O [cytosol] + L-Methionine Sulfoxide [extracellular space] → ADP [cytosol] + H+ [cytosol] + L-Methionine Sulfoxide [cytosol] + phosphate [cytosol]
   Genes: unknown gene and CEA_RS05185 and CEA_RS05190
   MetaNetX MNXR3496

100. L-methionine R-oxide transport via ABC system
   ATP [cytosol] + H2O [cytosol] + L-methionine-R-sulfoxide [extracellular space] → ADP [cytosol] + H+ [cytosol] + L-methionine-R-sulfoxide [cytosol] + phosphate [cytosol]
   Genes: unknown gene and CEA_RS05185 and CEA_RS05190
   MetaNetX MNXR27805

101. Menaquinone secretion (menaquinone 7)
   Menaquinone 7 [extracellular space] → Menaquinone 7 [cytosol]
   MetaNetX MNXR80882

102. mannitol transport via PEP:Pyr PTS
   D-Mannitol [extracellular space] + Phosphoenolpyruvate [cytosol] → D-Mannitol 1-phosphate [cytosol] + Pyruvate [cytosol]
   Genes: CEA_RS00885 and CEA_RS00875 and CEA_RS15785 and CEA_RS00875 and unknown gene
   MetaNetX MNXR38088

103. manganese transport in via proton symport
   H+ [extracellular space] + Mn2+ [extracellular space] → H+ [cytosol] + Mn2+ [cytosol]
   Genes: CEA_RS03375 or CEA_RS17055 or CEA_RS19485 or CEA_RS03660
   MetaNetX MNXR69476

104. molybdate transport via ABC system, EC 3.6.3.29
   ATP [cytosol] + H2O [cytosol] + Molybdate [extracellular space] → ADP [cytosol] + H+ [cytosol] + Molybdate [cytosol] + phosphate [cytosol]
   Genes: CEA_RS01395
   MetaNetX MNXR3623

105. sodium transport out via proton antiport
   H+ [extracellular space] + Sodium [cytosol] → H+ [cytosol] + Sodium [extracellular space]
   Genes: (CEA_RS19870 or CEA_RS02440) or (CEA_RS03960 and (CEA_RS19870 or CEA_RS02440))

106. Transport of Ammonium ion, EC 3.2.1.18
   Ammonium [extracellular space] ⇌ Ammonium [cytosol]
   MetaNetX MNXR82602

107. O2 transport in via diffusion
   O2 [extracellular space] → O2 [cytosol]

108. Lead (Pb+2) ABC transporter
   ATP [cytosol] + H2O [cytosol] + Lead [cytosol] → ADP [cytosol] + H+ [cytosol] + Lead [extracellular space] + phosphate [cytosol]
   Genes: CEA_RS18740
   MetaNetX MNXR94339

109. p-cresol transport via proton symport
   H+ [extracellular space] + p-Cresol [extracellular space] ⇌ H+ [cytosol] + p-Cresol [cytosol]

110. pimelate transport via diffusion, reversible
   Pimelate [extracellular space] ⇌ Pimelate [cytosol]

111. phosphate transport via ABC system, EC 3.6.3.27
   ATP [cytosol] + H2O [cytosol] + phosphate [extracellular space] → ADP [cytosol] + H+ [cytosol] + 2 phosphate [cytosol]
   Genes: CEA_RS08785 and CEA_RS08790 and CEA_RS08795 and CEA_RS08800
   MetaNetX MNXR4293

112. Transport of Orthophosphate, EC 3.2.1.18
   H+ [extracellular space] + phosphate [extracellular space] ⇌ H+ [cytosol] + phosphate [cytosol]
   Genes: CEA_RS15815
   MetaNetX MNXR4295

113. Pantothenate transport via ECF transporter
   ATP [cytosol] + H2O [cytosol] + (R)-Pantothenate [extracellular space] → ADP [cytosol] + H+ [cytosol] + phosphate [cytosol] + (R)-Pantothenate [cytosol]

114. Diphosphate exporter
   Diphosphate [cytosol] → Diphosphate [extracellular space]
   Genes: CEA_RS15815

115. L-proline transport via ABC system
   ATP [cytosol] + H2O [cytosol] + L-proline [extracellular space] → ADP [cytosol] + H+ [cytosol] + phosphate [cytosol] + L-proline [cytosol]
   Genes: CEA_RS07645 or (CEA_RS07640 or CEA_RS14580)
   MetaNetX MNXR4453

116. Putrescine-ABC transport, EC 3.6.3.31
   ATP [cytosol] + H2O [cytosol] + Putrescine [extracellular space] → ADP [cytosol] + H+ [cytosol] + phosphate [cytosol] + Putrescine [cytosol]
   Genes: CEA_RS04435 and CEA_RS04425 and unknown gene and CEA_RS04430 and CEA_RS04440 and unknown genes
   MetaNetX MNXR29076

117. Pyridoxine transport via ECF transporter
   ATP [cytosol] + H2O [cytosol] + Pyridoxine [extracellular space] → ADP [cytosol] + H+ [cytosol] + phosphate [cytosol] + Pyridoxine [cytosol]
   Genes: 863638.3.662_18.peg

118. riboflavin transport in via proton symport
   H+ [extracellular space] + Riboflavin [extracellular space] → H+ [cytosol] + Riboflavin [cytosol]
   Genes: CEA_RS14545

119. Postulated Transport Reaction
   Riboflavin [extracellular space] ⇌ Riboflavin [cytosol]
   Genes: 863638.3.3714.peg
   MetaNetX MNXR104033

120. salicin transport via PEP:Pyr PTS
   Phosphoenolpyruvate [cytosol] + Salicin [extracellular space] → Pyruvate [cytosol] + Salicin 6-phosphate [cytosol]
   Genes: CEA_RS15785 and CEA_RS07305 and CEA_RS07305 and CEA_RS07305 and unknown gene
   MetaNetX MNXR55898

121. D sorbitol transport via PEPPyr PTS
   Phosphoenolpyruvate [cytosol] + D-glucitol [extracellular space] → Pyruvate [cytosol] + D-Sorbitol 6-phosphate [cytosol]
   Genes: unknown gene and CEA_RS15785 and unknown genes
   MetaNetX MNXR4785

122. L-serine reversible transport via proton symport
   H+ [extracellular space] + L-serine [extracellular space] ⇌ H+ [cytosol] + L-serine [cytosol]
   Genes: CEA_RS07630
   MetaNetX MNXR104352

123. Siroheme transport via ABC system
   ATP [cytosol] + H2O [cytosol] + Siroheme [extracellular space] → ADP [cytosol] + H+ [cytosol] + phosphate [cytosol] + Siroheme [cytosol]

124. sulfate transport in via proton symport
   H+ [extracellular space] + sulfate [extracellular space] ⇌ H+ [cytosol] + sulfate [cytosol]
   MetaNetX MNXR4870

125. spermidine transport via ABC system, EC 3.6.3.31
   ATP [cytosol] + H2O [cytosol] + Spermidine [extracellular space] → ADP [cytosol] + H+ [cytosol] + phosphate [cytosol] + Spermidine [cytosol]
   Genes: unknown gene and CEA_RS04425 and CEA_RS04430 and CEA_RS04435 and unknown genes and CEA_RS04440
   MetaNetX MNXR29075

126. succinate transport via proton symport
   H+ [extracellular space] + Succinate [extracellular space] ⇌ H+ [cytosol] + Succinate [cytosol]
   MetaNetX MNXR4949

127. sucrose transport via PEP:Pyr PTS, EC 2.7.1.69
   Phosphoenolpyruvate [cytosol] + Sucrose [extracellular space] → Pyruvate [cytosol] + Sucrose 6-phosphate [cytosol]
   Genes: CEA_RS02335 and CEA_RS15785 and CEA_RS02335 and unknown gene
   MetaNetX MNXR4963

128. thiamine transport via ABC system
   ATP [cytosol] + H2O [cytosol] + Thiamin [extracellular space] → ADP [cytosol] + H+ [cytosol] + phosphate [cytosol] + Thiamin [cytosol]
   Genes: 863638.3.1442_24.peg or 863638.3.1443_23.peg or 863638.3.1444_25.peg or 863638.3.646_24.peg or 863638.3.647_25.peg
   MetaNetX MNXR5051

129. trehalose transport via PEP:Pyr PTS, EC 2.7.1.69
   Phosphoenolpyruvate [cytosol] + Trehalose [extracellular space] → Pyruvate [cytosol] + alpha,alpha-Trehalose 6-phosphate [cytosol]
   Genes: unknown gene and CEA_RS15785 and unknown genes
   MetaNetX MNXR5126

130. Urea Transport via Facilitate Diffusion
   Urea [extracellular space] ⇌ Urea [cytosol]
   MetaNetX MNXR105156

131. L-valine reversible transport via proton symport
   H+ [extracellular space] + L-valine [extracellular space] ⇌ H+ [cytosol] + L-valine [cytosol]
   Genes: CEA_RS08320
   MetaNetX MNXR5323

132. xanthine transport in via proton symport
   H+ [extracellular space] + Xanthine [extracellular space] → H+ [cytosol] + Xanthine [cytosol]
   Genes: 863638.3.2808.peg

133. D-xylose transport via ABC system
   ATP [cytosol] + H2O [cytosol] + aldehydo-D-xylose [extracellular space] → ADP [cytosol] + H+ [cytosol] + phosphate [cytosol] + aldehydo-D-xylose [cytosol]
   MetaNetX MNXR79874

134. D-Xylose Reversible Transport
   aldehydo-D-xylose [extracellular space] ⇌ aldehydo-D-xylose [cytosol]
   Genes: (CEA_RS06985 or CEA_RS06955) or (CEA_RS17675 or CEA_RS17530)
   MetaNetX MNXR105270

135. Major Facilitator(MFS) TCDB:2.A.1.14.6
   Chloride [extracellular space] ⇌ Chloride [cytosol]
   Genes: CEA_RS02430
   MetaNetX MNXR1218

136. 7-Aminoclonazepam transport, reversible, hypothetical reaction
   7-Aminoclonazepam [extracellular space] ⇌ 7-Aminoclonazepam [cytosol]

137. 7-Amino Nitrozepam transport, reversible, hypothetical reaction
   7-Amino Nitrozepam [extracellular space] ⇌ 7-Amino Nitrozepam [cytosol]

138. Chloramphenicol transport, reversible, hypothetical reaction
   Chloramphenicol [extracellular space] ⇌ Chloramphenicol [cytosol]

139. Clonazepam transport, reversible, hypothetical reaction
   Clonazepam [extracellular space] ⇌ Clonazepam [cytosol]

140. Nitrosochloramphenicol transport, reversible, hypothetical reaction
   Nitrosochloramphenicol [extracellular space] ⇌ Nitrosochloramphenicol [cytosol]

141. Nitrazepam transport, reversible, hypothetical reaction
   Nitrazepam, Benzalin, Neozepam [extracellular space] ⇌ Nitrazepam, Benzalin, Neozepam [cytosol]

142. Copper transport via ABC system, EC 3.6.3.4
   ATP [cytosol] + Cu2+ [extracellular space] + H2O [cytosol] → ADP [cytosol] + Cu2+ [cytosol] + H+ [cytosol] + phosphate [cytosol]
   Genes: CEA_RS18740
   MetaNetX MNXR19990

143. Copper export via ATPase, EC 3.6.3, 3.6.3.4
   ATP [cytosol] + Cu2+ [cytosol] + H2O [cytosol] → ADP [cytosol] + Cu2+ [extracellular space] + H+ [cytosol] + phosphate [cytosol]
   Genes: CEA_RS18740
   MetaNetX MNXR19990

144. magnesium transport via ABC system, EC 3.6.3.2
   ATP [cytosol] + H2O [cytosol] + magnesium [extracellular space] → ADP [cytosol] + H+ [cytosol] + magnesium [cytosol] + phosphate [cytosol]
   MetaNetX MNXR3513

145. magnesium transport in/out via permease (no H+)
   magnesium [cytosol] ⇌ magnesium [extracellular space]
   Genes: CEA_RS09510 or CEA_RS01685
   MetaNetX MNXR3516